Path2Models BMID000000141123: Naphthalene degradation
Organism: Geobacillus sp. (strain C56-T3)
2 reactions and 2 genes.
The model assigns no subsystems; reactions are grouped by the KEGG pathway of their KEGG reaction, so a group may be only a fragment of its pathway. Arrows are two-way because the pipeline did not curate directions.

1. 1-hydroxymethylnaphthalene:NAD+ oxidoreductase (MNXR16994_i), EC 1.1.1.1
   H(+) + NADH(2-) + 1-naphthaldehyde ⇌ (1-naphthyl)methanol + NAD(+)  (intracellular)
   Genes: GC56T3_0718 or GC56T3_2812

2. (2-naphthyl)methanol:NAD+ oxidoreductase (MNXR12173_i), EC 1.1.1.1, 1.1.1.90
   H(+) + NADH(2-) + 2-naphthaldehyde ⇌ (2-naphthyl)methanol + NAD(+)  (intracellular)
   Genes: GC56T3_0718 or GC56T3_2812

Genes: GC56T3_0718, GC56T3_2812